# Cardiolipin Biosynthesis CL(18:4(6Z,9Z,12Z,15Z)/18:0/20:2(11Z,14Z)/20:2(11Z,14Z)) (SMP0297632)

Organism: Mus musculus
Category: Metabolite Pathway / Metabolic

## Description
Cardiolipin (CL) is an important component of the inner mitochondrial membrane where it constitutes about 20% of the total lipid composition. It is essential for the optimal function of numerous enzymes that are involved in mitochondrial energy metabolism (Wikipedia). Cardiolipin biosynthesis occurs mainly in the mitochondria, but there also exists an alternative synthesis route for CDP-diacylglycerol that takes place in the endoplasmic reticulum. This second route may supplement this pathway. All membrane-localized enzymes are coloured dark green in the image. First, dihydroxyacetone phosphate (or glycerone phosphate) from glycolysis is used by the cytosolic enzyme glycerol-3-phosphate dehydrogenase [NAD(+)] to synthesize sn-glycerol 3-phosphate. Second, the mitochondrial outer membrane enzyme glycerol-3-phosphate acyltransferase esterifies an acyl-group to the sn-1 position of sn-glycerol 3-phosphate to form 1-acyl-sn-glycerol 3-phosphate (lysophosphatidic acid or LPA). Third, the enzyme 1-acyl-sn-glycerol-3-phosphate acyltransferase converts LPA into phosphatidic acid (PA or 1,2-diacyl-sn-glycerol 3-phosphate) by esterifying an acyl-group to the sn-2 position of the glycerol backbone. PA is then transferred to the inner mitochondrial membrane to continue cardiolipin synthesis. Fourth, magnesium-dependent phosphatidate cytidylyltransferase catalyzes the conversion of PA into CDP-diacylglycerol. Fifth, CDP-diacylglycerol--glycerol-3-phosphate 3-phosphatidyltransferase synthesizes phosphatidylglycerophosphate (PGP). Sixth, phosphatidylglycerophosphatase and protein-tyrosine phosphatase dephosphorylates PGP to form phosphatidylglycerol (PG). Last, cardiolipin synthase catalyzes the synthesis of cardiolipin by transferring a phosphatidyl group from a second CDP-diacylglycerol to PG. It requires a divalent metal cation cofactor.

## Reactions among these elements
1. Dihydroxyacetone phosphate + NADH => Glycerol 3-phosphate + NAD; catalysed by Glycerol-3-phosphate dehydrogenase [NAD(+)], cytoplasmic (Gpd1)
2. Stearidonoyl-CoA + Glycerol 3-phosphate => Coenzyme A + LysoPA(18:4(6Z,9Z,12Z,15Z)/0:0); catalysed by Glycerol-3-phosphate acyltransferase (Gpam)

## Proteins
Glycerol-3-phosphate dehydrogenase [NAD(+)], cytoplasmic (Gpd1, P13707); Glycerol-3-phosphate dehydrogenase [NAD(+)], cytoplasmic (Gpd1, Q5DTS5); 1-Acyl-sn-glycerol-3-phosphate acyltransferase epsilon (Agpat5, Q9D1E8); 1-acyl-sn-glycerol-3-phosphate acyltransferase epsilon (Agpat5, Q8CGN6); Phosphatidate cytidylyltransferase 2 (Cds2, Q99L43); Phosphatidate cytidylyltransferase 2 (Cds2, Q6NSU1); CDP-diacylglycerol--glycerol-3-phosphate 3-phosphatidyltransferase, mitochondrial (Pgs1, Q8BHF7); CDP-diacylglycerol--glycerol-3-phosphate 3-phosphatidyltransferase, mitochondrial (Pgs1, Q8R4R7); Phosphatidylglycerophosphatase and protein-tyrosine phosphatase 1 (Ptpmt1, Q66GT5); Phosphatidylglycerophosphatase and protein-tyrosine phosphatase 1 (Ptpmt1, Q9D622); Glycerol-3-phosphate acyltransferase; Cardiolipin synthase

## Genes in the diagram
Gpam, Crls1

## Metabolites
Coenzyme A; Cytidine monophosphate; Cytidine triphosphate; Dihydroxyacetone phosphate; Glycerol 3-phosphate; Hydrogen Ion; LysoPA(18:4(6Z,9Z,12Z,15Z)/0:0); NAD; NADH; PA(18:4(6Z,9Z,12Z,15Z)/18:0); PG(16:0/16:0); Phosphate; Pyrophosphate; Stearidonoyl-CoA; Stearoyl-CoA; Water

## References
PMID 3027100, PMID 3755721, PMID 3015943, PMID 1721057, PMID 16682971, PMID 16141072